One subsystem of AGORA2 Streptococcus agalactiae MRI Z1 198, a genome-scale metabolic model of Streptococcus agalactiae MRI Z1 198, version 2.01: 8 reactions and 11 genes.

1. D-Glyceraldehyde 3-phosphate phosphatase
   L-arginine + Glyceraldehyde 3-phosphate <=> H+ + L-N2-(2-Carboxyethyl)arginine + phosphate  (cytosol)
   Genes: SAG0111_RS115685 or SAG0111_RS115800 or WP_001226242.1 or murA

2. Carboxylic Acid Dissociation, EC 4.2.1.1
   CO2 + H2O <=> H+ + Bicarbonate  (cytosol)
   Genes: SAG0111_RS114015 or (WP_000683374.1 or QOR44_RS00825)

3. alcohol:NAD+ oxidoreductase
   2-Hydroxymethylnaphthalene + NAD+ <=> 2-Naphthaldehyde + H+ + NADH  (cytosol)
   Genes: SAG0111_RS116835 or SAG0111_RS116840 or QOR44_RS07990

4. alcohol:NAD+ oxidoreductase
   1-Hydroxymethylnaphthalene + NAD+ <=> 1-Naphthaldehyde + H+ + NADH  (cytosol)
   Genes: QOR44_RS07990 or SAG0111_RS116835 or SAG0111_RS116840

5. primary_alcohol:NAD+ oxidoreductase
   Primary alcohol + NAD+ <=> Aldehyde + H+ + NADH  (cytosol)
   Genes: QOR44_RS07990 or SAG0111_RS116840 or SAG0111_RS116835

6. Secondary_alcohol:NAD+ oxidoreductase
   Secondary alcohol + NAD+ <=> H+ + Ketone + NADH  (cytosol)
   Genes: QOR44_RS07990 or SAG0111_RS116840 or SAG0111_RS116835

7. CTP:D-Tagatose 6-Phosphate 1-Phosphotransferase
   D-tagatofuranose 6-phosphate(2-) + CTP <=> D-tagatofuranose 1,6-bisphosphate(4-) + CDP + H+  (cytosol)
   Genes: SAG0111_RS113435

8. ITP:D-Tagatose 6-Phosphate 1-Phosphotransferase
   D-tagatofuranose 6-phosphate(2-) + ITP(3-) <=> D-tagatofuranose 1,6-bisphosphate(4-) + H+ + IDP(3-)  (cytosol)
   Genes: SAG0111_RS113435

Subsystem: Miscellaneous